Pathway: Metabolic pathways - Serratia sarumanii (part 9 of 9)
KEGG pathway ssar01100
Organism: Serratia sarumanii (Prokaryotes > Bacteria > Enterobacteria > Serratia)
Derived from the reference map by orthology, which does not show that the pathway is active here.
Only part of this genome's gene assignments is listed here.

Further reactions
* Nicotinamide D-ribonucleotide <=> NAD+. ATP + Nicotinamide D-ribonucleotide <=> Diphosphate + NAD+ (R00137, EC 2.7.7.1, 2.7.7.18). Catalysed by nicotinate-nucleotide adenylyltransferase: nadD; HTH-type transcriptional regulator, transcriptional repressor of NAD biosynthesis genes: nadR.
* Nicotinamide D-ribonucleotide <=> Nicotinate D-ribonucleotide. Nicotinamide D-ribonucleotide + H2O <=> Nicotinate D-ribonucleotide + Ammonia (R02322, EC 3.5.1.42). Catalysed by nicotinamide-nucleotide amidase: pncC (SSARUM_000768).
* Nicotinamide-beta-riboside <=> Nicotinamide D-ribonucleotide. ATP + Nicotinamide-beta-riboside <=> ADP + Nicotinamide D-ribonucleotide (R02324, EC 2.7.1.22). Catalysed by HTH-type transcriptional regulator, transcriptional repressor of NAD biosynthesis genes: nadR.
* 2,4-Diketo-3-deoxy-L-fuconate <=> (S)-Lactate. 2,4-Diketo-3-deoxy-L-fuconate + H2O <=> (S)-Lactate + Pyruvate (R10691, EC 3.7.1.26). Catalysed by 2,4-didehydro-3-deoxy-L-rhamnonate hydrolase: SSARUM_000562.
* Deoxycytidine <=> Deoxyuridine. Deoxycytidine + H2O <=> Deoxyuridine + Ammonia (R02485, EC 3.5.4.5). Catalysed by cytidine deaminase: cdd.
* Deoxyuridine <=> dUMP. ATP + Deoxyuridine <=> ADP + dUMP (R02099, EC 2.7.1.21). Catalysed by thymidine kinase: SSARUM_002630.
* Deoxyuridine <=> dUMP. dUMP + H2O <=> Deoxyuridine + Orthophosphate (R02102, EC 3.1.3.5, 3.1.3.89). Catalysed by 5'-nucleotidase: SSARUM_001134; 5'/3'-nucleotidase: surE; 5'-deoxynucleotidase: yfbR; 5'-nucleotidase / UDP-sugar diphosphatase: ushA.
* Deoxyuridine <=> Uracil. Deoxyuridine + Orthophosphate <=> Uracil + 2-Deoxy-D-ribose 1-phosphate (R02484, EC 2.4.2.3, 2.4.2.4, 2.4.2.1). Catalysed by uridine phosphorylase: udp; thymidine phosphorylase: deoA; purine-nucleoside phosphorylase: xapA; purine-nucleoside phosphorylase: deoD.
* (R)-Lactaldehyde <=> Methylglyoxal. (R)-Lactaldehyde + NAD+ <=> Methylglyoxal + NADH + H+ (R02527, EC 1.1.1.79). Catalysed by glyoxylate/hydroxypyruvate reductase: ghrA.
* (R)-S-Lactoylglutathione <=> Methylglyoxal. (R)-S-Lactoylglutathione <=> Glutathione + Methylglyoxal (R02530, EC 4.4.1.5). Catalysed by lactoylglutathione lyase: SSARUM_000892, gloA (SSARUM_002128), gloA (SSARUM_002541).
* Mannitol <=> D-Mannitol 1-phosphate. Protein N(pi)-phospho-L-histidine + Mannitol <=> Protein histidine + D-Mannitol 1-phosphate (R02704, EC 2.7.1.197). Catalysed by mannitol PTS system EIICBA or EIICB component: SSARUM_000031.
* beta-D-Fructose 6-phosphate <=> alpha-D-Glucose 6-phosphate. alpha-D-Glucose 6-phosphate <=> beta-D-Fructose 6-phosphate (R02740, EC 5.3.1.9). Catalysed by glucose-6-phosphate isomerase: pgi.
* 2-Deoxy-D-ribose 1-phosphate <=> 2-Deoxy-D-ribose 5-phosphate (R02749, EC 5.4.2.7). Catalysed by phosphopentomutase: deoB.
* 2-Deoxy-D-ribose 5-phosphate <=> D-Glyceraldehyde 3-phosphate. 2-Deoxy-D-ribose 5-phosphate <=> D-Glyceraldehyde 3-phosphate + Acetaldehyde (R01066, EC 4.1.2.4). Catalysed by deoxyribose-phosphate aldolase: deoC (SSARUM_000457), deoC (SSARUM_000589), deoC (SSARUM_001584).
* 2-Deoxy-D-ribose 5-phosphate <=> Deoxyribose. 2-Deoxy-D-ribose 5-phosphate + ADP <=> Deoxyribose + ATP (R02750, EC 2.7.1.15). Catalysed by ribokinase: rbsK.
* 3-Oxoacyl-[acyl-carrier protein] <=> (3R)-3-Hydroxyacyl-[acyl-carrier protein]. (3R)-3-Hydroxyacyl-[acyl-carrier protein] + NADP+ <=> 3-Oxoacyl-[acyl-carrier protein] + NADPH + H+ (R02767, EC 1.1.1.100). Catalysed by 3-oxoacyl-[acyl-carrier protein] reductase: SSARUM_000545, fabG, SSARUM_002258, SSARUM_002939, SSARUM_003707, SSARUM_004303.
* (3R)-3-Hydroxyacyl-[acyl-carrier protein] <=> trans-2,3-Dehydroacyl-[acyl-carrier protein]. (3R)-3-Hydroxyacyl-[acyl-carrier protein] <=> trans-2,3-Dehydroacyl-[acyl-carrier protein] + H2O (R10208, EC 4.2.1.59). Catalysed by 3-hydroxyacyl-[acyl-carrier protein] dehydratase / trans-2-decenoyl-[acyl-carrier protein] isomerase: fabA; 3-hydroxyacyl-[acyl-carrier-protein] dehydratase: fabZ.
* UDP-N-acetylmuramoyl-L-alanine <=> UDP-N-acetylmuramoyl-L-alanyl-D-glutamate. ATP + UDP-N-acetylmuramoyl-L-alanine + D-Glutamate <=> ADP + Orthophosphate + UDP-N-acetylmuramoyl-L-alanyl-D-glutamate (R02783, EC 6.3.2.9). Catalysed by UDP-N-acetylmuramoylalanine--D-glutamate ligase: murD (SSARUM_000688).
* UDP-N-acetylmuramoyl-L-alanyl-gamma-D-glutamyl-L-lysine <=> UDPMurNAc(oyl-L-Ala-D-gamma-Glu-L-Lys-D-Ala-D-Ala). ATP + UDP-N-acetylmuramoyl-L-alanyl-gamma-D-glutamyl-L-lysine + D-Alanyl-D-alanine <=> ADP + Orthophosphate + UDPMurNAc(oyl-L-Ala-D-gamma-Glu-L-Lys-D-Ala-D-Ala) (R04573, EC 6.3.2.10). Catalysed by UDP-N-acetylmuramoyl-tripeptide--D-alanyl-D-alanine ligase: murF.
* UDPMurNAc(oyl-L-Ala-D-gamma-Glu-L-Lys-D-Ala-D-Ala) <=> MurAc(oyl-L-Ala-D-gamma-Glu-L-Lys-D-Ala-D-Ala)-diphospho-undecaprenol. UDPMurNAc(oyl-L-Ala-D-gamma-Glu-L-Lys-D-Ala-D-Ala) + di-trans,poly-cis-Undecaprenyl phosphate <=> UMP + MurAc(oyl-L-Ala-D-gamma-Glu-L-Lys-D-Ala-D-Ala)-diphospho-undecaprenol (R05629, EC 2.7.8.13). Catalysed by phospho-N-acetylmuramoyl-pentapeptide-transferase: mraY.
* MurAc(oyl-L-Ala-D-gamma-Glu-L-Lys-D-Ala-D-Ala)-diphospho-undecaprenol <=> Undecaprenyl-diphospho-N-acetylmuramoyl-(N-acetylglucosamine)-L-alanyl-gamma-D-glutamyl-L-lysyl-D-alanyl-D-alanine. MurAc(oyl-L-Ala-D-gamma-Glu-L-Lys-D-Ala-D-Ala)-diphospho-undecaprenol + UDP-N-acetyl-alpha-D-glucosamine <=> Undecaprenyl-diphospho-N-acetylmuramoyl-(N-acetylglucosamine)-L-alanyl-gamma-D-glutamyl-L-lysyl-D-alanyl-D-alanine + UDP (R05662, EC 2.4.1.227). Catalysed by UDP-N-acetylglucosamine--N-acetylmuramyl-(pentapeptide) pyrophosphoryl-undecaprenol N-acetylglucosamine transferase: murG.
* XTP <=> Xanthosine 5'-phosphate. XTP + H2O <=> Xanthosine 5'-phosphate + Diphosphate (R02720, EC 3.6.1.66). Catalysed by XTP/dITP diphosphohydrolase: SSARUM_004029.
* Pantetheine <=> Pantetheine 4'-phosphate. ATP + Pantetheine <=> ADP + Pantetheine 4'-phosphate (R02971, EC 2.7.1.33). Catalysed by type I pantothenate kinase: coaA.
* UDP-N-acetylmuramoyl-L-alanine <=> UDP-N-acetylmuramate. ATP + UDP-N-acetylmuramate + L-Alanine <=> ADP + Orthophosphate + UDP-N-acetylmuramoyl-L-alanine (R03193, EC 6.3.2.8). Catalysed by UDP-N-acetylmuramate--alanine ligase: murC (SSARUM_000691).
* O-Acetyl-L-homoserine <=> L-Cystathionine. O-Acetyl-L-homoserine + L-Cysteine <=> L-Cystathionine + Acetate (R03217, EC 2.5.1.48). Catalysed by cystathionine gamma-synthase: metB.
* 3-Hydroxyphenylacetate <=> 3,4-Dihydroxyphenylacetate. 3-Hydroxyphenylacetate + Oxygen + NADH + H+ <=> 3,4-Dihydroxyphenylacetate + NAD+ + H2O (R03299, EC 1.14.14.9). Catalysed by 4-hydroxyphenylacetate 3-monooxygenase: hpaB; flavin reductase (NADH): hpaC.
* 2-Carboxy-2,5-dihydro-5-oxofuran-2-acetate <=> 3-Carboxy-cis,cis-muconate (R03307, EC 5.5.1.2). Catalysed by 3-carboxy-cis,cis-muconate cycloisomerase: pcaB (SSARUM_003040).
* 3-Carboxy-cis,cis-muconate <=> 3,4-Dihydroxybenzoate. 3,4-Dihydroxybenzoate + Oxygen <=> 3-Carboxy-cis,cis-muconate (R01631, EC 1.13.11.3). Catalysed by protocatechuate 3,4-dioxygenase, alpha subunit: pcaG (SSARUM_003044); protocatechuate 3,4-dioxygenase, beta subunit: pcaH (SSARUM_003045).
* (R)-3-(4-Hydroxyphenyl)lactate <=> 3-(4-Hydroxyphenyl)pyruvate. (R)-3-(4-Hydroxyphenyl)lactate + NAD+ <=> 3-(4-Hydroxyphenyl)pyruvate + NADH + H+ (R03337, EC 1.1.1.237). Catalysed by hydroxycarboxylate dehydrogenase B: SSARUM_001952.
* (R)-3-(4-Hydroxyphenyl)lactate <=> 3-(4-Hydroxyphenyl)pyruvate. (R)-3-(4-Hydroxyphenyl)lactate + NADP+ <=> 3-(4-Hydroxyphenyl)pyruvate + NADPH + H+ (R03339, EC 1.1.1.237). Catalysed by hydroxycarboxylate dehydrogenase B: SSARUM_001952.
* 2-Carboxy-2,5-dihydro-5-oxofuran-2-acetate <=> 2-Oxo-2,3-dihydrofuran-5-acetate. 2-Carboxy-2,5-dihydro-5-oxofuran-2-acetate <=> 2-Oxo-2,3-dihydrofuran-5-acetate + CO2 (R03470, EC 4.1.1.44). Catalysed by 4-carboxymuconolactone decarboxylase: SSARUM_001389, pcaC (SSARUM_003042).
* 2',3'-Cyclic AMP <=> 3'-AMP. 2',3'-Cyclic AMP + H2O <=> 3'-AMP (R03537, EC 3.1.4.16). Catalysed by 2',3'-cyclic-nucleotide 2'-phosphodiesterase / 3'-nucleotidase: SSARUM_000348, SSARUM_001178.
* 3'-AMP <=> Adenosine. 3'-AMP + H2O <=> Adenosine + Orthophosphate (R01562, EC 3.1.3.6). Catalysed by 2',3'-cyclic-nucleotide 2'-phosphodiesterase / 3'-nucleotidase: SSARUM_000348, SSARUM_001178; 5'/3'-nucleotidase: surE.
* 2',3'-Cyclic UMP <=> 3'-UMP. 2',3'-Cyclic UMP + H2O <=> 3'-UMP (R03538, EC 3.1.4.16). Catalysed by 2',3'-cyclic-nucleotide 2'-phosphodiesterase / 3'-nucleotidase: SSARUM_000348, SSARUM_001178.
* 3'-UMP <=> Uridine. 3'-UMP + H2O <=> Uridine + Orthophosphate (R01877, EC 3.1.3.6). Catalysed by 2',3'-cyclic-nucleotide 2'-phosphodiesterase / 3'-nucleotidase: SSARUM_000348, SSARUM_001178; 5'/3'-nucleotidase: surE.
* Cyanate <=> Carbamate. Cyanate + H+ + HCO3- <=> CO2 + Carbamate (R03546, EC 4.2.1.104). Catalysed by cyanate lyase: cynS (SSARUM_001471).
* Carbamate <=> Carbamoyl phosphate. ATP + Carbamate <=> ADP + Carbamoyl phosphate (R01395, EC 6.3.5.5). Catalysed by carbamoyl-phosphate synthase large subunit: carB; carbamoyl-phosphate synthase small subunit: carA.
* D-Allose <=> D-Allose 6-phosphate. ATP + D-Allose <=> ADP + D-Allose 6-phosphate (R03576, EC 2.7.1.55). Catalysed by allose kinase: alsK (SSARUM_003892).
* D-Allulose 6-phosphate <=> D-Fructose 6-phosphate (R09031, EC 5.1.3.-). Catalysed by D-allulose-6-phosphate 3-epimerase: alsE (SSARUM_003893).
* L-Selenocysteine <=> L-Alanine + Hydrogen selenide. L-Selenocysteine + Reduced acceptor <=> Hydrogen selenide + L-Alanine + Acceptor (R03599, EC 4.4.1.16). Catalysed by cysteine desulfurase / selenocysteine lyase: sufS (SSARUM_002107).
* Hydrogen selenide <=> Selenophosphoric acid. ATP + Hydrogen selenide + H2O <=> AMP + Selenophosphoric acid + Orthophosphate (R03595, EC 2.7.9.3). Catalysed by selenide, water dikinase: selD (SSARUM_002648).
* Selenophosphoric acid <=> L-Selenocysteinyl-tRNA(Sec). L-Seryl-tRNA(Sec) + Selenophosphoric acid <=> L-Selenocysteinyl-tRNA(Sec) + Orthophosphate (R08219, EC 2.9.1.1). Catalysed by L-seryl-tRNA(Ser) seleniumtransferase: selA (SSARUM_000047), SSARUM_004241.
* Linoleate <=> Phosphatidylcholine. Phosphatidylcholine + H2O <=> 1-Acyl-sn-glycero-3-phosphocholine + Linoleate (R07064, EC 3.1.1.4). Catalysed by phospholipase A1/A2: pldA.
* Glutaminyl-tRNA <=> L-Glutamine. ATP + L-Glutamine + tRNA(Gln) <=> AMP + Diphosphate + Glutaminyl-tRNA (R03652, EC 6.1.1.18). Catalysed by glutaminyl-tRNA synthetase: glnS (SSARUM_001139).
* 2-Dehydro-3-deoxy-L-fuconate <=> L-Fuconate. L-Fuconate <=> 2-Dehydro-3-deoxy-L-fuconate + H2O (R03688, EC 4.2.1.68). Catalysed by L-fuconate dehydratase: SSARUM_000563.
* Phylloquinone <=> Phylloquinol. Phylloquinone + NADH + H+ <=> Phylloquinol + NAD+ (R03816, EC 1.6.5.2). Catalysed by NAD(P)H dehydrogenase (quinone): SSARUM_000874, SSARUM_002379; NAD(P)H dehydrogenase (quinone): SSARUM_001083, wrbA.
* Glutaminyl-tRNA <=> L-Glutamyl-tRNA(Gln). Glutaminyl-tRNA + L-Glutamate + Orthophosphate + ADP <=> L-Glutamyl-tRNA(Gln) + L-Glutamine + ATP + H2O (R03905, EC 6.3.5.7). Catalysed by aspartyl-tRNA(Asn)/glutamyl-tRNA(Gln) amidotransferase subunit A: SSARUM_003901.
* 2',3'-Cyclic CMP <=> 3'-CMP. 2',3'-Cyclic CMP + H2O <=> 3'-CMP (R03929, EC 3.1.4.16). Catalysed by 2',3'-cyclic-nucleotide 2'-phosphodiesterase / 3'-nucleotidase: SSARUM_000348, SSARUM_001178.
* 3'-CMP <=> Cytidine. 3'-CMP + H2O <=> Cytidine + Orthophosphate (R02370, EC 3.1.3.6). Catalysed by 2',3'-cyclic-nucleotide 2'-phosphodiesterase / 3'-nucleotidase: SSARUM_000348, SSARUM_001178; 5'/3'-nucleotidase: surE.
* 3-Hydroxyisovaleryl-CoA <=> 3-Methylcrotonyl-CoA. 3-Hydroxyisovaleryl-CoA <=> 3-Methylcrotonyl-CoA + H2O (R04137, EC 4.2.1.17). Catalysed by enoyl-CoA hydratase: SSARUM_002992; 3-hydroxyacyl-CoA dehydrogenase / enoyl-CoA hydratase / 3-hydroxybutyryl-CoA epimerase: fadJ; 3-hydroxyacyl-CoA dehydrogenase / enoyl-CoA hydratase / 3-hydroxybutyryl-CoA epimerase / enoyl-CoA isomerase: fadB.
* 2-Aminoethylphosphonate <=> Phosphonoacetaldehyde. 2-Aminoethylphosphonate + Pyruvate <=> Phosphonoacetaldehyde + L-Alanine (R04152, EC 2.6.1.37). Catalysed by 2-aminoethylphosphonate-pyruvate transaminase: phnW (SSARUM_002042).
* Globoside <=> alpha-D-Galactosyl-(1->4)-beta-D-galactosyl-(1->4)-beta-D-glucosyl-(1<->1)-ceramide. alpha-D-Galactosyl-(1->4)-beta-D-galactosyl-(1->4)-beta-D-glucosyl-(1<->1)-ceramide + N-Acetyl-D-galactosamine <=> Globoside + H2O (R04184, EC 3.2.1.52). Catalysed by hexosaminidase: SSARUM_000433, SSARUM_001142.
* (2S,3S)-3-Hydroxy-2-methylbutanoyl-CoA <=> 2-Methylacetoacetyl-CoA. (2S,3S)-3-Hydroxy-2-methylbutanoyl-CoA + NAD+ <=> 2-Methylacetoacetyl-CoA + NADH + H+ (R04203, EC 1.1.1.35). Catalysed by 3-hydroxyacyl-CoA dehydrogenase / enoyl-CoA hydratase / 3-hydroxybutyryl-CoA epimerase: fadJ; 3-hydroxyacyl-CoA dehydrogenase / enoyl-CoA hydratase / 3-hydroxybutyryl-CoA epimerase / enoyl-CoA isomerase: fadB.
* (2S,3S)-3-Hydroxy-2-methylbutanoyl-CoA <=> 2-Methylbut-2-enoyl-CoA. (2S,3S)-3-Hydroxy-2-methylbutanoyl-CoA <=> 2-Methylbut-2-enoyl-CoA + H2O (R04204, EC 4.2.1.17). Catalysed by enoyl-CoA hydratase: SSARUM_002992; 3-hydroxyacyl-CoA dehydrogenase / enoyl-CoA hydratase / 3-hydroxybutyryl-CoA epimerase: fadJ; 3-hydroxyacyl-CoA dehydrogenase / enoyl-CoA hydratase / 3-hydroxybutyryl-CoA epimerase / enoyl-CoA isomerase: fadB.
* O-1-Alk-1-enyl-2-acyl-sn-glycero-3-phosphoethanolamine <=> 1-Alkenyl-2-acylglycerol. O-1-Alk-1-enyl-2-acyl-sn-glycero-3-phosphoethanolamine + H2O <=> 1-Alkenyl-2-acylglycerol + Ethanolamine phosphate (R07381, EC 3.1.4.3). Catalysed by phospholipase C: SSARUM_004063.
* N-Acetyl-D-galactosaminyl-(N-acetylneuraminyl)-D-galactosyl-D-glucosylceramide <=> GM3. N-Acetyl-D-galactosaminyl-(N-acetylneuraminyl)-D-galactosyl-D-glucosylceramide + H2O <=> GM3 + N-Acetyl-D-galactosamine (R04586, EC 3.2.1.52). Catalysed by hexosaminidase: SSARUM_000433, SSARUM_001142.
* Phenylpropanoate <=> cis-3-(Carboxy-ethyl)-3,5-cyclo-hexadiene-1,2-diol. Phenylpropanoate + Oxygen + NADH + H+ <=> cis-3-(Carboxy-ethyl)-3,5-cyclo-hexadiene-1,2-diol + NAD+ (R06782, EC 1.14.12.19). Catalysed by 3-phenylpropionate/trans-cinnamate dioxygenase ferredoxin reductase component: SSARUM_003963.
* Se-Methyl-L-selenocysteine <=> Methaneselenol. Se-Methyl-L-selenocysteine + H2O <=> Pyruvate + Ammonia + Methaneselenol (R09366, EC 4.4.1.1). Catalysed by cystathionine gamma-lyase: SSARUM_001566.
* L-Selenocysteine <=> L-Selenocystathionine. O-Phosphorylhomoserine + L-Selenocysteine <=> L-Selenocystathionine + Orthophosphate (R04944, EC 2.5.1.48). Catalysed by cystathionine gamma-synthase: metB.
* L-Selenocystathionine <=> Selenohomocysteine. L-Selenocystathionine + H2O <=> Selenohomocysteine + Ammonia + Pyruvate (R04941, EC 4.4.1.13). Catalysed by cysteine-S-conjugate beta-lyase: metC; cysteine-S-conjugate beta-lyase: SSARUM_002180, SSARUM_002718, SSARUM_004423.
* Selenohomocysteine <=> L-Selenomethionine. Selenohomocysteine + 5-Methyltetrahydropteroyltri-L-glutamate <=> L-Selenomethionine + Tetrahydropteroyltri-L-glutamate (R09365, EC 2.1.1.13, 2.1.1.14). Catalysed by 5-methyltetrahydrofolate--homocysteine methyltransferase: metH; 5-methyltetrahydropteroyltriglutamate--homocysteine methyltransferase: metE, SSARUM_003942.
* L-Selenomethionine <=> Methaneselenol. L-Selenomethionine + H2O <=> Methaneselenol + Ammonia + 2-Oxobutanoate (R04770, EC 4.4.1.1). Catalysed by cystathionine gamma-lyase: SSARUM_001566.
* L-Selenomethionine <=> Selenomethionyl-tRNA(Met). ATP + L-Selenomethionine + tRNA(Met) <=> AMP + Diphosphate + Selenomethionyl-tRNA(Met) (R04773, EC 6.1.1.10). Catalysed by methionyl-tRNA synthetase: metG (SSARUM_001503).
* L-Selenocysteine <=> L-Selenocystathionine. O-Succinyl-L-homoserine + L-Selenocysteine <=> L-Selenocystathionine + Succinate (R04946, EC 2.5.1.48). Catalysed by cystathionine gamma-synthase: metB.
* GA2 <=> Lactosylceramide. GA2 + H2O <=> Lactosylceramide + N-Acetyl-D-galactosamine (R03492, EC 3.2.1.52). Catalysed by hexosaminidase: SSARUM_000433, SSARUM_001142.
* 2',3'-Cyclic GMP <=> Guanosine 3'-phosphate. 2',3'-Cyclic GMP + H2O <=> Guanosine 3'-phosphate (R05135, EC 3.1.4.16). Catalysed by 2',3'-cyclic-nucleotide 2'-phosphodiesterase / 3'-nucleotidase: SSARUM_000348, SSARUM_001178.
* Guanosine 3'-phosphate <=> Guanosine. Guanosine 3'-phosphate + H2O <=> Guanosine + Orthophosphate (R02148, EC 3.1.3.6). Catalysed by 2',3'-cyclic-nucleotide 2'-phosphodiesterase / 3'-nucleotidase: SSARUM_000348, SSARUM_001178; 5'/3'-nucleotidase: surE.
* trans-3-Chloroallyl aldehyde <=> trans-3-Chloro-2-propene-1-ol. trans-3-Chloro-2-propene-1-ol + NAD+ <=> trans-3-Chloroallyl aldehyde + NADH + H+ (R05233, EC 1.1.1.1). Catalysed by S-(hydroxymethyl)glutathione dehydrogenase / alcohol dehydrogenase: SSARUM_001487; acetaldehyde dehydrogenase / alcohol dehydrogenase: adhE; alcohol dehydrogenase, propanol-preferring: adhP.
* cis-3-Chloroallyl aldehyde <=> cis-3-Chloro-2-propene-1-ol. cis-3-Chloro-2-propene-1-ol + NAD+ <=> cis-3-Chloroallyl aldehyde + NADH + H+ (R05234, EC 1.1.1.1). Catalysed by S-(hydroxymethyl)glutathione dehydrogenase / alcohol dehydrogenase: SSARUM_001487; acetaldehyde dehydrogenase / alcohol dehydrogenase: adhE; alcohol dehydrogenase, propanol-preferring: adhP.
* cis-2-Chloro-4-carboxymethylenebut-2-en-1,4-olide <=> 2-Chloromaleylacetate. cis-2-Chloro-4-carboxymethylenebut-2-en-1,4-olide + H2O <=> 2-Chloromaleylacetate (R05511, EC 3.1.1.45). Catalysed by carboxymethylenebutenolidase: SSARUM_000200.
* Reduced riboflavin <=> Riboflavin. Reduced riboflavin + NADP+ <=> Riboflavin + NADPH + H+ (R05707, EC 1.5.1.41). Catalysed by NAD(P)H-flavin reductase: fre.
* D-Sorbitol <=> Sorbitol 6-phosphate. Protein N(pi)-phospho-L-histidine + D-Sorbitol <=> Protein histidine + Sorbitol 6-phosphate (R05820, EC 2.7.1.198). Catalysed by glucitol/sorbitol PTS system EIIA component: srlB (SSARUM_003550); glucitol/sorbitol PTS system EIIB component: SSARUM_003549.
* Sorbitol 6-phosphate <=> D-Fructose 6-phosphate. Sorbitol 6-phosphate + NAD+ <=> D-Fructose 6-phosphate + NADH + H+ (R07133, EC 1.1.1.140). Catalysed by sorbitol-6-phosphate 2-dehydrogenase: srlD (SSARUM_003551).
* L-Allothreonine <=> Glycine. L-Allothreonine <=> Glycine + Acetaldehyde (R06171, EC 4.1.2.48). Catalysed by threonine aldolase: ltaE.
* 1-(1-Alkenyl)-sn-glycero-3-phosphoethanolamine <=> O-1-Alk-1-enyl-2-acyl-sn-glycero-3-phosphoethanolamine. O-1-Alk-1-enyl-2-acyl-sn-glycero-3-phosphoethanolamine + H2O <=> 1-(1-Alkenyl)-sn-glycero-3-phosphoethanolamine + Carboxylate (R07379, EC 3.1.1.4). Catalysed by phospholipase A1/A2: pldA.
* (R)-Lipoate <=> Lipoyl-AMP. ATP + (R)-Lipoate <=> Diphosphate + Lipoyl-AMP (R07770, EC 6.3.1.20). Catalysed by lipoate---protein ligase: SSARUM_002085.
* 4-Fluoromuconolactone <=> 2-Maleylacetate. 4-Fluoromuconolactone + H2O <=> 2-Maleylacetate + Hydrofluoric acid (R08121, EC 3.1.1.45). Catalysed by carboxymethylenebutenolidase: SSARUM_000200.
* N-Acetyl-D-galactosamine <=> N-Acetyl-D-galactosamine 6-phosphate. N-Acetyl-D-galactosamine + Protein N(pi)-phospho-L-histidine <=> N-Acetyl-D-galactosamine 6-phosphate + Protein histidine (R08366, EC 2.7.1.-). Catalysed by N-acetylgalactosamine PTS system EIIA component: agaF (SSARUM_003829); N-acetylgalactosamine PTS system EIIB component: agaV (SSARUM_003832); N-acetylgalactosamine PTS system EIIC component: agaW (SSARUM_003831).
* D-Galactosamine <=> D-Galactosamine 6-phosphate. D-Galactosamine + Protein N(pi)-phospho-L-histidine <=> D-Galactosamine 6-phosphate + Protein histidine (R08367, EC 2.7.1.-). Catalysed by N-acetylgalactosamine PTS system EIIA component: agaF.
* FADH2 <=> FAD. FADH2 + NAD+ <=> FAD + NADH + H+ (R09748, EC 1.5.1.36). Catalysed by flavin reductase (NADH): hpaC; flavin-dependent trigonelline monooxygenase, reductase component: SSARUM_002326.
* Reduced riboflavin <=> Riboflavin. Reduced riboflavin + NAD+ <=> Riboflavin + NADH + H+ (R09750, EC 1.5.1.36, 1.5.1.41). Catalysed by flavin reductase (NADH): hpaC; NAD(P)H-flavin reductase: fre.
* 1D-chiro-Inositol <=> 1-Keto-D-chiro-inositol. 1D-chiro-Inositol + NAD+ <=> 1-Keto-D-chiro-inositol + NADH + H+ (R09951, EC 1.1.1.369). Catalysed by myo-inositol 2-dehydrogenase / D-chiro-inositol 1-dehydrogenase: SSARUM_004524.
* 1-Keto-D-chiro-inositol <=> 2,4,6/3,5-Pentahydroxycyclohexanone (R09952, EC 5.3.99.11). Catalysed by 2-keto-myo-inositol isomerase: SSARUM_004533.
* Linamarin <=> Acetone cyanohydrin. Linamarin + H2O <=> Acetone cyanohydrin + beta-D-Glucose (R10040, EC 3.2.1.21). Catalysed by beta-glucosidase: bglX.
* 2-Dehydro-3-deoxy-L-fuconate <=> 2,4-Diketo-3-deoxy-L-fuconate. 2-Dehydro-3-deoxy-L-fuconate + NAD+ <=> 2,4-Diketo-3-deoxy-L-fuconate + NADH + H+ (R10690, EC 1.1.1.434). Catalysed by 2-dehydro-3-deoxy-L-fuconate 4-dehydrogenase: SSARUM_000561.
* Propane-1,2-diol <=> Hydroxyacetone. Propane-1,2-diol + NAD+ <=> Hydroxyacetone + NADH + H+ (R10717, EC 1.1.1.6). Catalysed by glycerol dehydrogenase: SSARUM_004102.
* L-Allothreonine <=> L-2-Amino-3-oxobutanoic acid. L-Allothreonine + NADP+ <=> L-2-Amino-3-oxobutanoic acid + NADPH + H+ (R10851, EC 1.1.1.381). Catalysed by 3-hydroxy acid dehydrogenase / malonic semialdehyde reductase: ydfG.
* (S)-2-Aminobutanoate <=> 2-Oxobutanoate. (S)-2-Aminobutanoate + 2-Oxoglutarate <=> 2-Oxobutanoate + L-Glutamate (R10991, EC 2.6.1.42). Catalysed by branched-chain amino acid aminotransferase: SSARUM_004613.
* (S)-2-Aminobutanoate <=> gamma-L-Glutamyl-L-2-aminobutyrate. ATP + L-Glutamate + (S)-2-Aminobutanoate <=> ADP + Orthophosphate + gamma-L-Glutamyl-L-2-aminobutyrate (R10993, EC 6.3.2.2). Catalysed by glutamate---cysteine ligase: gshA.
* gamma-L-Glutamyl-L-2-aminobutyrate <=> Ophthalmate. ATP + gamma-L-Glutamyl-L-2-aminobutyrate + Glycine <=> ADP + Orthophosphate + Ophthalmate (R10994, EC 6.3.2.3). Catalysed by glutathione synthase: gshB.
* (R)-Lipoate <=> Enzyme N6-(lipoyl)lysine. ATP + (R)-Lipoate + [Lipoyl-carrier protein]-L-lysine <=> Protein N6-(lipoyl)lysine + AMP + Diphosphate (R11143, EC 6.3.1.20). Catalysed by lipoate---protein ligase: SSARUM_002085.
* H. pylori KDO2-lipid IVA <=> Stearoyl-KDO2-lipid IVA. Octadecanoyl-[acyl-carrier protein] + H. pylori KDO2-lipid IVA <=> Stearoyl-KDO2-lipid IVA + Acyl-carrier protein (R12193, EC 2.3.1.-). Catalysed by Kdo2-lipid IVA lauroyltransferase/acyltransferase: SSARUM_001811, SSARUM_002981.
* Acyl-[acyl-carrier protein] <=> Acyl phosphate. Acyl-[acyl-carrier protein] + Orthophosphate <=> Acyl phosphate + Acyl-carrier protein (R12240, EC 2.3.1.274). Catalysed by phosphate acyltransferase: plsX (SSARUM_001831).
* (R)-Lipoate <=> Lipoylprotein. ATP + (R)-Lipoate + Glycine cleavage system H <=> Lipoylprotein + AMP + Diphosphate (R12433, EC 6.3.1.20). Catalysed by lipoate---protein ligase: SSARUM_002085.
* Dihydrolipoate <=> Dihydrolipoyl-AMP. ATP + Dihydrolipoate <=> Dihydrolipoyl-AMP + Diphosphate (R12434). Catalysed by lipoate---protein ligase: SSARUM_002085.
* Daidzin <=> Daidzein. Daidzin + H2O <=> Daidzein + beta-D-Glucose (R13051, EC 3.2.1.21). Catalysed by beta-glucosidase: bglX.
* beta-L-Fucopyranose <=> L-Fucono-1,5-lactone. beta-L-Fucopyranose + NADP+ <=> L-Fucono-1,5-lactone + NADPH + H+ (R13105, EC 1.1.1.435). Catalysed by L-fucose dehydrogenase: SSARUM_000565.
* Acyl-[acyl-carrier protein] + Malonyl-[acyl-carrier protein] <=> 3-Oxoacyl-[acyl-carrier protein] + CO2 + Acyl-carrier protein (R02768, EC 2.3.1.179, 2.3.1.41). Catalysed by 3-oxoacyl-[acyl-carrier-protein] synthase I: fabB; 3-oxoacyl-[acyl-carrier-protein] synthase II: fabF, SSARUM_003848.

Other genes on the map
* cydX (SSARUM_001181): (GenBank) cytochrome bd-I oxidase subunit CydX [K00424; EC 7.1.1.7]
* atpB (SSARUM_004781): F-type H+-transporting ATPase subunit a [K02108]
* atpF (SSARUM_004783): F-type H+-transporting ATPase subunit b [K02109]
* atpE (SSARUM_004782): F-type H+-transporting ATPase subunit c [K02110]
* atpA (SSARUM_004785): (GenBank) F0F1 ATP synthase subunit alpha [K02111; EC 7.1.2.2, 7.2.2.1]
* atpD (SSARUM_004787): (GenBank) F0F1 ATP synthase subunit beta [K02112; EC 7.1.2.2, 7.2.2.1]
* atpH (SSARUM_004784): F-type H+-transporting ATPase subunit delta [K02113]
* atpG (SSARUM_004786): F-type H+-transporting ATPase subunit gamma [K02115]
* SSARUM_002940: RbsD\/FucU family protein [K02431; EC 5.1.3.29]
* nagB (SSARUM_001137): (GenBank) glucosamine-6-phosphate deaminase [K02564; EC 3.5.99.6]
* rfaC (SSARUM_004687): (GenBank) lipopolysaccharide heptosyltransferase RfaC [K02841; EC 2.4.99.23]
* rfaF (SSARUM_004686): (GenBank) ADP-heptose--LPS heptosyltransferase RfaF [K02843; EC 2.4.99.24]
* rfaQ (SSARUM_004693): (GenBank) putative lipopolysaccharide heptosyltransferase III [K02849; EC 2.4.99.25]
* SSARUM_000684: peptidoglycan glycosyltransferase FtsI [K03587; EC 3.4.16.4]
* SSARUM_002292: penicillin-binding transpeptidase domain-containing protein [K03587; EC 3.4.16.4]
* mtgA (SSARUM_004204): (GenBank) monofunctional biosynthetic peptidoglycan transglycosylase [K03814; EC 2.4.99.28]
* SSARUM_001855: NAD(P)\/FAD-dependent oxidoreductase [K03885; EC 1.6.5.9]
* SSARUM_003496: FAD-dependent oxidoreductase [K03885; EC 1.6.5.9]
* mrcB (SSARUM_003980): (GenBank) bifunctional glycosyl transferase/transpeptidase [K05365; EC 2.4.99.28, 3.4.16.4]
* mrcA (SSARUM_004472): (GenBank) peptidoglycan glycosyltransferase/peptidoglycan DD-transpeptidase MrcA [K05366; EC 2.4.99.28, 3.4.16.4]
* pbpC (SSARUM_003779): (GenBank) penicillin-binding protein 1C [K05367; EC 2.4.99.28]
* mrdA (SSARUM_001104): (GenBank) peptidoglycan DD-transpeptidase MrdA [K05515; EC 3.4.16.4]
* mrdA (SSARUM_002291): (GenBank) penicillin-binding protein 2 [K05515; EC 3.4.16.4]
* dacA (SSARUM_001101): (GenBank) D-alanyl-D-alanine carboxypeptidase DacA [K07258; EC 3.4.16.4]
* SSARUM_001568: serine hydrolase [K07258; EC 3.4.16.4]
* dacD (SSARUM_002538): (GenBank) serine-type D-Ala-D-Ala carboxypeptidase DacD [K07258; EC 3.4.16.4]
* dacB (SSARUM_000374): (GenBank) serine-type D-Ala-D-Ala carboxypeptidase [K07259; EC 3.4.16.4, 3.4.21.-]
* dacB (SSARUM_001055): (GenBank) D-alanyl-D-alanine carboxypeptidase/D-alanyl-D-alanine-endopeptidase [K07259; EC 3.4.16.4, 3.4.21.-]
* SSARUM_000566: L-rhamnose mutarotase [K29028; EC 5.1.3.29]
* SSARUM_002679: fumarylacetoacetate hydrolase family protein [K29029; EC 5.3.2.2]

Modules complete in this genome
* Valine/isoleucine biosynthesis, pyruvate => valine / 2-oxobutanoate => isoleucine (M00019)
* Serine biosynthesis, glycerate-3P => serine (M00020)
* Cysteine biosynthesis, serine => cysteine (M00021)
* Shikimate pathway, phosphoenolpyruvate + erythrose-4P => chorismate (M00022)
* Phenylalanine biosynthesis, chorismate => phenylpyruvate => phenylalanine (M00024)
* Tyrosine biosynthesis, chorismate => HPP => tyrosine (M00025)
* Riboflavin biosynthesis, plants and bacteria, GTP => riboflavin/FMN/FAD (M00125)
* Tetrahydrofolate biosynthesis, GTP => THF (M00126)
* Fumarate reductase, prokaryotes (M00150)
* Histidine biosynthesis, PRPP => histidine (M00026)
* Ornithine biosynthesis, glutamate => ornithine (M00028)
* Thiamine biosynthesis, prokaryotes, AIR (+ DXP/tyrosine) => TMP/TPP (M00127)
* De novo purine biosynthesis, PRPP + glutamine => IMP (M00048)
* Adenine ribonucleotide biosynthesis, IMP => ADP,ATP (M00049)
* Guanine ribonucleotide biosynthesis, IMP => GDP,GTP (M00050)
* De novo pyrimidine biosynthesis, glutamine (+ PRPP) => UMP (M00051)
* Pyrimidine ribonucleotide biosynthesis, UMP => UDP/UTP,CDP/CTP (M00052)
* Deoxyribonucleotide biosynthesis, ADP/GDP/CDP/UDP => dATP/dGTP/dCTP/dUTP (M00053)
* Methionine salvage pathway (M00034)
* beta-Oxidation, acyl-CoA synthesis (M00086)
* Polyamine biosynthesis, arginine => agmatine => putrescine => spermidine (M00133)
* GABA biosynthesis, prokaryotes, putrescine => GABA (M00136)
* KDO2-lipid A biosynthesis, Raetz pathway, LpxL-LpxM type (M00060)
* Glucuronate degradation, glucuronate => pyruvate + glyceraldehyde-3P (M00061)
* CMP-KDO biosynthesis, ribulose-5P => CMP-KDO (M00063)
* ADP-LDmanHep biosynthesis, sedoheptulose-7P => ADP-LDmanHep (M00064)
* Cytochrome bd ubiquinol oxidase (M00153)
* Cysteine biosynthesis, homocysteine + serine => cysteine (M00338)
* Histidine degradation, histidine => N-formiminoglutamate => glutamate (M00045)
* NADH:quinone oxidoreductase, prokaryotes (M00144)
* Succinate dehydrogenase, prokaryotes (M00149)
* Citrate cycle, first carbon oxidation, oxaloacetate => 2-oxoglutarate (M00010)
* Citrate cycle, second carbon oxidation, 2-oxoglutarate => oxaloacetate (M00011)
* Glyoxylate cycle (M00012)
* Glycolysis, core module involving three-carbon compounds (M00002)
* Gluconeogenesis, oxaloacetate => fructose-6P (M00003)
* Pentose phosphate pathway (Pentose phosphate cycle) (M00004)
* PRPP biosynthesis, ribose-5P => PRPP (M00005)
* Pentose phosphate pathway, oxidative phase, glucose-6P => ribulose-5P (M00006)
* Glycolysis (Embden-Meyerhof pathway), glucose => pyruvate (M00001)
* NAD biosynthesis, aspartate => quinolinate => NAD (M00115)
* Ubiquinone biosynthesis, prokaryotes, chorismate (+ polyprenyl-PP) => ubiquinol (M00117)
* Glutathione biosynthesis, glutamate => glutathione (M00118)
* Pantothenate biosynthesis, valine/L-aspartate => pantothenate (M00119)
* Pentose phosphate pathway, non-oxidative phase, fructose-6P => ribose-5P (M00007)
* Entner-Doudoroff pathway, glucose-6P => glyceraldehyde-3P + pyruvate (M00008)
* Citrate cycle (TCA cycle, Krebs cycle) (M00009)
* Proline biosynthesis, glutamate => proline (M00015)
* Lysine biosynthesis, succinyl-DAP pathway, aspartate => lysine (M00016)
* Methionine biosynthesis, aspartate => homoserine => methionine (M00017)
* Threonine biosynthesis, aspartate => homoserine => threonine (M00018)
* Coenzyme A biosynthesis, pantothenate => CoA (M00120)
* Heme biosynthesis, plants and bacteria, glutamate => heme (M00121)
* Biotin biosynthesis, pimeloyl-ACP/CoA => biotin (M00123)
* Pyridoxal phosphate biosynthesis, erythrose-4P => pyridoxal-P (M00124)
* Assimilatory sulfate reduction, sulfate => H2S (M00176)
* UDP-Glc biosynthesis, Glc => UDP-Glc (M00549)
* Ascorbate degradation, ascorbate => D-xylulose-5P (M00550)
* Betaine biosynthesis, choline => betaine (M00555)
* Glycine cleavage system (M00621)
* Galactose degradation, Leloir pathway, galactose => alpha-D-glucose-1P (M00632)
* Und-P-alpha-L-Ara4N biosynthesis, UDP-Glc => UDP-L-Ara4FN => Und-P-alpha-L-Ara4N (M00761)
* UDP-Gal biosynthesis, Gal => UDP-Gal (M00554)
* Dissimilatory nitrate reduction, nitrate => ammonia (M00530)
* Nicotinate degradation, nicotinate => fumarate (M00622)
* Isoleucine biosynthesis, threonine => 2-oxobutanoate => isoleucine (M00570)
* F-type ATPase, prokaryotes and chloroplasts (M00157)
* Phosphate acetyltransferase-acetate kinase pathway, acetyl-CoA => acetate (M00579)
* Leucine biosynthesis, 2-oxoisovalerate => 2-oxoisocaproate (M00432)
* Fatty acid biosynthesis, initiation (M00082)
* Fatty acid biosynthesis, elongation (M00083)
* CAM (Crassulacean acid metabolism), dark (M00168)
* Pyruvate oxidation, pyruvate => acetyl-CoA (M00307)
* beta-Oxidation (M00087)
* Phosphatidylethanolamine (PE) biosynthesis, PA => PS => PE (M00093)
* Arginine biosynthesis, ornithine => arginine (M00844)
* Siroheme biosynthesis, glutamyl-tRNA => siroheme (M00846)
* Glycogen degradation, glycogen => glucose-6P (M00855)
* dTDP-L-Rha biosynthesis, Glc-1P => dTDP-L-Rha (M00793)
* Glycogen biosynthesis, glucose-1P => glycogen/starch (M00854)
* Arginine succinyltransferase pathway, arginine => glutamate (M00879)
* Lipoic acid biosynthesis, plants and bacteria, octanoyl-ACP => dihydrolipoyl-E2/H (M00881)
* Molybdenum cofactor biosynthesis, GTP => molybdenum cofactor (M00880)
* Phenylacetate degradation, phenylaxetate => acetyl-CoA/succinyl-CoA (M00878)
* Pyrimidine deoxyribonucleotide biosynthesis, UDP => dTTP (M00938)
* Proline degradation, proline => glutamate (M00970)
* UDP-GlcNAc biosynthesis, prokaryotes, Fru-6P => UDP-GlcNAc (M00909)
* Thiamine salvage pathway, HMP/HET => TMP (M00899)
* UDP-MurNAc biosynthesis, Fru-6P => UDP-MurNAc (M00995)
* PreQ1 biosynthesis, GTP => 7-Aminomethyl-7-deazaguanine (M00988)
* UDP-GlcA/GalA biosynthesis, UDP-Glc => UDP-GlcA => UDP-GalA (M00999)
* UDP-ManNAcA biosynthesis, UDP-GlcNAc => UDP-ManNAcA (M01014)
* dTDP-D-Fuc4NAc biosynthesis, Glc-1P => dTDP-D-Fuc4NAc (M01025)
* Methylcitrate cycle (M00982)
* GDP-Man biosynthesis, Fru-6P => GDP-Man (M01000)
